One subsystem of Gut microbiome atlas model msp_0328, a genome-scale metabolic model of [Brachyspira] sp. CAG:484 (metagenomic species pangenome msp_0328): 144 reactions.
The model file names no subsystems; reactions are grouped by the subsystem or pathway that their identifiers have in BiGG, VMH, KEGG or MetaCyc, so a group may be only a fragment of its pathway.

1. cytochrome-c oxidase (2 protons translocated), EC 1.9.3.1
   0.5 O2 [cytosol] + 4 H+ [cytosol] + 2 Cytochrome c2+ [cytosol] → H2O [cytosol] + 2 Cytochrome c3+ [cytosol] + 2 H+ [extracellularC]

2. t_Cl
   Cl- [boundary] ⇌ Cl- [cytosol]

3. t_Sulfate
   Sulfate [boundary] ⇌ Sulfate [cytosol]

4. t_Cu2+
   Cu2+ [boundary] ⇌ Cu2+ [cytosol]

5. t_Mg
   Mg [boundary] ⇌ Mg [cytosol]

6. t_Ca2+
   Ca2+ [boundary] ⇌ Ca2+ [cytosol]

7. t_NH3
   NH3 [boundary] ⇌ NH3 [cytosol]

8. t_H2O
   H2O [boundary] ⇌ H2O [cytosol]

9. t_Biomass
   Biomass [boundary] ⇌ Biomass [cytosol]

10. t_Butyrate
   Butyrate [boundary] ⇌ Butyrate [cytosol]

11. t_D-Lactate
   D-Lactate [boundary] ⇌ D-Lactate [cytosol]

12. t_Ethanol
   Ethanol [boundary] ⇌ Ethanol [cytosol]

13. t_Formate
   Formate [boundary] ⇌ Formate [cytosol]

14. t_H2
   H2 [boundary] ⇌ H2 [cytosol]

15. t_Phosphate
   Phosphate [boundary] ⇌ Phosphate [cytosol]

16. t_Propionate
   Propionate [boundary] ⇌ Propionate [cytosol]

17. t_O2
   O2 [boundary] ⇌ O2 [cytosol]

18. t_D-Glucose
   D-Glucose [boundary] ⇌ D-Glucose [cytosol]

19. t_CO2
   CO2 [boundary] ⇌ CO2 [cytosol]

20. t_Acetate
   Acetate [boundary] ⇌ Acetate [cytosol]

21. t_Succinate
   Succinate [boundary] ⇌ Succinate [cytosol]

22. t_(S,S)-2,3-Butanediol
   (S,S)-2,3-Butanediol [boundary] ⇌ (S,S)-2,3-Butanediol [cytosol]

23. t_H2S
   H2S [boundary] ⇌ H2S [cytosol]

24. t_Fe2
   Fe2+ [boundary] ⇌ Fe2+ [cytosol]

25. t_fe3
   fe3 [boundary] ⇌ fe3 [cytosol]

26. t_Acetaldehyde
   Acetaldehyde [boundary] ⇌ Acetaldehyde [cytosol]

27. t_Adenosine
   Adenosine [boundary] ⇌ Adenosine [cytosol]

28. t_AMP
   AMP [boundary] ⇌ AMP [cytosol]

29. t_Amylotriose
   Amylotriose [boundary] ⇌ Amylotriose [cytosol]

30. t_BIOT
   BIOT [boundary] ⇌ BIOT [cytosol]

31. t_Choline
   Choline [boundary] ⇌ Choline [cytosol]

32. t_Cytidine
   Cytidine [boundary] ⇌ Cytidine [cytosol]

33. t_Cytosine
   Cytosine [boundary] ⇌ Cytosine [cytosol]

34. t_DAlanine
   D-Alanine [boundary] ⇌ D-Alanine [cytosol]

35. t_Deoxyadenosine
   Deoxyadenosine [boundary] ⇌ Deoxyadenosine [cytosol]

36. t_Deoxycytidine
   Deoxycytidine [boundary] ⇌ Deoxycytidine [cytosol]

37. t_Deoxyguanosine
   Deoxyguanosine [boundary] ⇌ Deoxyguanosine [cytosol]

38. t_Deoxyinosine
   Deoxyinosine [boundary] ⇌ Deoxyinosine [cytosol]

39. t_Deoxyuridine
   Deoxyuridine [boundary] ⇌ Deoxyuridine [cytosol]

40. t_DRibose
   D-Ribose [boundary] ⇌ D-Ribose [cytosol]

41. t_DSerine
   D-Serine [boundary] ⇌ D-Serine [cytosol]

42. t_Glycerol
   Glycerol [boundary] ⇌ Glycerol [cytosol]

43. t_GSH
   GSH [boundary] ⇌ GSH [cytosol]

44. t_Guanine
   Guanine [boundary] ⇌ Guanine [cytosol]

45. t_H2S2O3
   H2S2O3 [boundary] ⇌ H2S2O3 [cytosol]

46. t_Heme
   Heme [boundary] ⇌ Heme [cytosol]

47. t_Homocysteine
   Homocysteine [boundary] ⇌ Homocysteine [cytosol]

48. t_HYXN
   HYXN [boundary] ⇌ HYXN [cytosol]

49. t_Inosine
   Inosine [boundary] ⇌ Inosine [cytosol]

50. t_LAlanine
   L-Alanine [boundary] ⇌ L-Alanine [cytosol]

51. t_LArginine
   L-Arginine [boundary] ⇌ L-Arginine [cytosol]

52. t_LAsparagine
   L-Asparagine [boundary] ⇌ L-Asparagine [cytosol]

53. t_LAspartate
   L-Aspartate [boundary] ⇌ L-Aspartate [cytosol]

54. t_LCysteine
   L-Cysteine [boundary] ⇌ L-Cysteine [cytosol]

55. t_LGlutamate
   L-Glutamate [boundary] ⇌ L-Glutamate [cytosol]

56. t_LGlutamine
   L-Glutamine [boundary] ⇌ L-Glutamine [cytosol]

57. t_LHistidine
   L-Histidine [boundary] ⇌ L-Histidine [cytosol]

58. t_LInositol
   L-Inositol [boundary] ⇌ L-Inositol [cytosol]

59. t_LIsoleucine
   L-Isoleucine [boundary] ⇌ L-Isoleucine [cytosol]

60. t_LLeucine
   L-Leucine [boundary] ⇌ L-Leucine [cytosol]

61. t_LLysine
   L-Lysine [boundary] ⇌ L-Lysine [cytosol]

62. t_LMethionine
   L-Methionine [boundary] ⇌ L-Methionine [cytosol]

63. t_LPhenylalanine
   L-Phenylalanine [boundary] ⇌ L-Phenylalanine [cytosol]

64. t_LThreonine
   L-Threonine [boundary] ⇌ L-Threonine [cytosol]

65. t_LTryptophan
   L-Tryptophan [boundary] ⇌ L-Tryptophan [cytosol]

66. t_LTyrosine
   L-Tyrosine [boundary] ⇌ L-Tyrosine [cytosol]

67. t_LValine
   L-Valine [boundary] ⇌ L-Valine [cytosol]

68. t_Maltose
   Maltose [boundary] ⇌ Maltose [cytosol]

69. t_Niacin
   Niacin [boundary] ⇌ Niacin [cytosol]

70. t_Ornithine
   Ornithine [boundary] ⇌ Ornithine [cytosol]

71. t_PPi
   PPi [boundary] ⇌ PPi [cytosol]

72. t_XAN
   XAN [boundary] ⇌ XAN [cytosol]

73. t_(R)3Hydroxybutanoate
   (R)-3-Hydroxybutanoate [boundary] ⇌ (R)-3-Hydroxybutanoate [cytosol]

74. t_1,3Propanediol
   1,3-Propanediol [boundary] ⇌ 1,3-Propanediol [cytosol]

75. t_5Deoxyadenosine
   5'-Deoxyadenosine [boundary] ⇌ 5'-Deoxyadenosine [cytosol]

76. t_Acetoacetate
   Acetoacetate [boundary] ⇌ Acetoacetate [cytosol]

77. t_Calomide
   Calomide [boundary] ⇌ Calomide [cytosol]

78. t_Cbl
   Cbl [boundary] ⇌ Cbl [cytosol]

79. t_CysGly
   Cys-Gly [boundary] ⇌ Cys-Gly [cytosol]

80. t_Glycine
   Glycine [boundary] ⇌ Glycine [cytosol]

81. t_Glycolaldehyde
   Glycolaldehyde [boundary] ⇌ Glycolaldehyde [cytosol]

82. t_LProline
   L-Proline [boundary] ⇌ L-Proline [cytosol]

83. t_Maltohexaose
   Maltohexaose [boundary] ⇌ Maltohexaose [cytosol]

84. t_Methanol
   Methanol [boundary] ⇌ Methanol [cytosol]

85. t_NAcetylDglucosamine
   N-Acetyl-D-glucosamine [boundary] ⇌ N-Acetyl-D-glucosamine [cytosol]

86. t_Putrescine
   Putrescine [boundary] ⇌ Putrescine [cytosol]

87. t_Riboflavin
   Riboflavin [boundary] ⇌ Riboflavin [cytosol]

88. t_Sorbitol
   Sorbitol [boundary] ⇌ Sorbitol [cytosol]

89. t_Spermidine
   Spermidine [boundary] ⇌ Spermidine [cytosol]

90. t_Sucrose
   Sucrose [boundary] ⇌ Sucrose [cytosol]

91. t_Thiamin
   Thiamin [boundary] ⇌ Thiamin [cytosol]

92. t_Thymidine
   Thymidine [boundary] ⇌ Thymidine [cytosol]

93. t_Thyminose
   Thyminose [boundary] ⇌ Thyminose [cytosol]

94. t_TRHL
   TRHL [boundary] ⇌ TRHL [cytosol]

95. t_Uracil
   Uracil [boundary] ⇌ Uracil [cytosol]

96. t_Uridine
   Uridine [boundary] ⇌ Uridine [cytosol]

97. t_Mn2+
   Mn2+ [boundary] ⇌ Mn2+ [cytosol]

98. t_Fumarate
   Fumarate [boundary] ⇌ Fumarate [cytosol]

99. t_Oxidized glutathione
   Oxidized glutathione [boundary] ⇌ Oxidized glutathione [cytosol]

100. t_Adenine
   Adenine [boundary] ⇌ Adenine [cytosol]

101. t_Nicotinamide
   Nicotinamide [boundary] ⇌ Nicotinamide [cytosol]

102. t_Co2+
   Co2+ [boundary] ⇌ Co2+ [cytosol]

103. t_D-Glutamate
   D-Glutamate [boundary] ⇌ D-Glutamate [cytosol]

104. t_Chorismate
   Chorismate [boundary] ⇌ Chorismate [cytosol]

105. t_Folate
   Folate [boundary] ⇌ Folate [cytosol]

106. t_N-Acetyl-D-mannosamine
   N-Acetyl-D-mannosamine [boundary] ⇌ N-Acetyl-D-mannosamine [cytosol]

107. t_Siroheme
   Siroheme [boundary] ⇌ Siroheme [cytosol]

108. t_Menaquinone 7
   Menaquinone 7 [boundary] ⇌ Menaquinone 7 [cytosol]

109. NADH dehydrogenase (menaquinone-7 & 4 protons), EC 1.6.5.3
   NADH [cytosol] + 5 H+ [cytosol] + Menaquinone 7 [cytosol] → NAD [cytosol] + mql7 [cytosol] + 4 H+ [extracellularC]

110. NADH dehydrogenase (Menaquinone 7 & 2 protons)
   NADH [cytosol] + 3 H+ [cytosol] + Menaquinone 7 [cytosol] → NAD [cytosol] + mql7 [cytosol] + 2 H+ [extracellularC]

111. t_2-Demethylmenaquinone 8
   2-Demethylmenaquinone 8 [boundary] ⇌ 2-Demethylmenaquinone 8 [cytosol]

112. NADH dehydrogenase (demethylmenaquinone-8 & 3 protons) (periplasm), EC 1.6.5.3
   NADH [cytosol] + 2-Demethylmenaquinone 8 [cytosol] + H+ [extracellularC] → NAD [cytosol] + 2-Demethylmenaquinol 8 [cytosol]

113. NADH dehydrogenase (demethylmenaquinone-8 & 2.8 protons), EC 1.6.5.3
   NADH [cytosol] + 3.8 H+ [cytosol] + 2-Demethylmenaquinone 8 [cytosol] → NAD [cytosol] + 2-Demethylmenaquinol 8 [cytosol] + 2.8 H+ [extracellularC]

114. t_Menaquinone 8
   Menaquinone 8 [boundary] ⇌ Menaquinone 8 [cytosol]

115. NADH dehydrogenase (menaquinone-8 & 3 protons) (periplasm), EC 1.6.5.3
   NADH [cytosol] + 4 H+ [cytosol] + Menaquinone 8 [cytosol] → NAD [cytosol] + Menaquinol 8 [cytosol] + 3 H+ [extracellularC]

116. NADH dehydrogenase (menaquinone-8 & 2 protons), EC 1.6.5.3
   NADH [cytosol] + 3 H+ [cytosol] + Menaquinone 8 [cytosol] → NAD [cytosol] + Menaquinol 8 [cytosol] + 2 H+ [extracellularC]

117. t_Ubiquinone-8
   Ubiquinone-8 [boundary] ⇌ Ubiquinone-8 [cytosol]

118. t_2-Oxobutyrate
   2-Oxobutyrate [boundary] ⇌ 2-Oxobutyrate [cytosol]

119. t_3MOP
   3MOP [boundary] ⇌ 3MOP [cytosol]

120. t_ABEE
   ABEE [boundary] ⇌ ABEE [cytosol]

121. t_Neu5Ac
   Neu5Ac [boundary] ⇌ Neu5Ac [cytosol]

122. t_Glycerol-3-phosphate
   Glycerol-3-phosphate [boundary] ⇌ Glycerol-3-phosphate [cytosol]

123. t_H+
   H+ [boundary] ⇌ H+ [cytosol]

124. t_Nicotinamide ribonucleotide
   Nicotinamide ribonucleotide [boundary] ⇌ Nicotinamide ribonucleotide [cytosol]

125. t_PAN
   PAN [boundary] ⇌ PAN [cytosol]

126. t_Pyridoxal phosphate
   Pyridoxal phosphate [boundary] ⇌ Pyridoxal phosphate [cytosol]

127. t_Zn2+
   Zn2+ [boundary] ⇌ Zn2+ [cytosol]

128. t_1,2-Diacyl-sn-glycerol dioctadecanoyl
   1,2-Diacyl-sn-glycerol dioctadecanoyl [boundary] ⇌ 1,2-Diacyl-sn-glycerol dioctadecanoyl [cytosol]

129. t_meso-2,6-Diaminopimelate
   meso-2,6-Diaminopimelate [boundary] ⇌ meso-2,6-Diaminopimelate [cytosol]

130. t_L-Serine
   L-Serine [boundary] ⇌ L-Serine [cytosol]

131. t_D-Fructose
   D-Fructose [boundary] ⇌ D-Fructose [cytosol]

132. t_L-Rhamnose
   L-Rhamnose [boundary] ⇌ L-Rhamnose [cytosol]

133. t_beta D-Galactose
   beta D-Galactose [boundary] ⇌ beta D-Galactose [cytosol]

134. t_Starch
   Starch [boundary] ⇌ Starch [cytosol]

135. t_octanoate
   octanoate [boundary] ⇌ octanoate [cytosol]

136. t_Amylose
   Amylose [boundary] ⇌ Amylose [cytosol]

137. t_Isovaleric_acid
   Isovaleric acid [boundary] ⇌ Isovaleric acid [cytosol]

138. t_H2O2
   H2O2 [boundary] ⇌ H2O2 [cytosol]

139. NADH dehydrogenase (ubiquinone-8 & 3 protons) (periplasm), EC 1.6.5.3
   NADH [cytosol] + 4 H+ [cytosol] + Ubiquinone-8 [cytosol] → NAD [cytosol] + Ubiquinol-8 [cytosol] + 3 H+ [extracellularC]

140. NADH:ubiquinone oxidoreductase, EC 1.6.5.3, 1.6.99.3
   QH2 [cytosol] → Q [cytosol] + 2 H+ [extracellularC]

141. NADH dehydrogenase (ubiquinone-8 & 4 protons), EC 1.6.5.3
   NADH [cytosol] + 5 H+ [cytosol] + Ubiquinone-8 [cytosol] → NAD [cytosol] + Ubiquinol-8 [cytosol] + 4 H+ [extracellularC]

142. NADH dehydrogenase (methylmenaquinone-7 & 4 protons), EC 1.6.5.3
   NADH [cytosol] + 5 H+ [cytosol] + methylmenaquinone 7 [cytosol] → NAD [cytosol] + methymenaquinol 7 [cytosol] + 4 H+ [extracellularC]

143. NADH dehydrogenase (ubiquinone-8 & 3.5 protons), EC 1.6.5.3
   NADH [cytosol] + 4.5 H+ [cytosol] + Ubiquinone-8 [cytosol] → NAD [cytosol] + Ubiquinol-8 [cytosol] + 3.5 H+ [extracellularC]

144. t_Sulfite
   Sulfite [boundary] ⇌ Sulfite [cytosol]

Subsystem: Transport